Cardiolipin Biosynthesis CL(8:0/11:0/16:0/a-17:0) (SMP0226681)

Organism: Homo sapiens
Category: Metabolite Pathway / Metabolic

Description:
Cardiolipin (CL) is an important component of the inner mitochondrial membrane where it constitutes about 20% of the total lipid composition. It is essential for the optimal function of numerous enzymes that are involved in mitochondrial energy metabolism (Wikipedia). Cardiolipin biosynthesis occurs mainly in the mitochondria, but there also exists an alternative synthesis route for CDP-diacylglycerol that takes place in the endoplasmic reticulum. This second route may supplement this pathway. All membrane-localized enzymes are coloured dark green in the image. First, dihydroxyacetone phosphate (or glycerone phosphate) from glycolysis is used by the cytosolic enzyme glycerol-3-phosphate dehydrogenase [NAD(+)] to synthesize sn-glycerol 3-phosphate. Second, the mitochondrial outer membrane enzyme glycerol-3-phosphate acyltransferase esterifies an acyl-group to the sn-1 position of sn-glycerol 3-phosphate to form 1-acyl-sn-glycerol 3-phosphate (lysophosphatidic acid or LPA). Third, the enzyme 1-acyl-sn-glycerol-3-phosphate acyltransferase converts LPA into phosphatidic acid (PA or 1,2-diacyl-sn-glycerol 3-phosphate) by esterifying an acyl-group to the sn-2 position of the glycerol backbone. PA is then transferred to the inner mitochondrial membrane to continue cardiolipin synthesis. Fourth, magnesium-dependent phosphatidate cytidylyltransferase catalyzes the conversion of PA into CDP-diacylglycerol. Fifth, CDP-diacylglycerol--glycerol-3-phosphate 3-phosphatidyltransferase synthesizes phosphatidylglycerophosphate (PGP). Sixth, phosphatidylglycerophosphatase and protein-tyrosine phosphatase dephosphorylates PGP to form phosphatidylglycerol (PG). Last, cardiolipin synthase catalyzes the synthesis of cardiolipin by transferring a phosphatidyl group from a second CDP-diacylglycerol to PG. It requires a divalent metal cation cofactor.

Reactions among these elements:
1. Dihydroxyacetone phosphate + NADH => Glycerol 3-phosphate + NAD; enzyme: Glycerol-3-phosphate dehydrogenase [NAD(+)], cytoplasmic (GPD1)
2. Octanoyl-CoA + Glycerol 3-phosphate => Coenzyme A + LysoPA(8:0/0:0); enzyme: Glycerol-3-phosphate acyltransferase (GPAM)

Proteins:
Glycerol-3-phosphate dehydrogenase [NAD(+)], cytoplasmic (GPD1, P21695); 1-Acyl-sn-glycerol-3-phosphate acyltransferase epsilon (AGPAT5, Q9NUQ2); Phosphatidate cytidylyltransferase 2 (CDS2, O95674); CDP-diacylglycerol--glycerol-3-phosphate 3-phosphatidyltransferase, mitochondrial (PGS1, Q32NB8); Phosphatidylglycerophosphatase and protein-tyrosine phosphatase 1 (PTPMT1, Q8WUK0); Cardiolipin synthase (CRLS1, Q9UJA2); Glycerol-3-phosphate acyltransferase

Genes in the diagram:
GPAM

Metabolites:
Coenzyme A; Cytidine monophosphate; Cytidine triphosphate; Dihydroxyacetone phosphate; Glycerol 3-phosphate; Hydrogen Ion; LysoPA(8:0/0:0); NAD; NADH; Octanoyl-CoA; PG(16:0/16:0); Phosphate; Pyrophosphate; Undecanoyl-CoA; Water

References:
PMID 16678169, PMID 21173190, PMID 22409430, PMID 16460752, PMID 24549054, PMID 7772607, PMID 14702039, PMID 17974005